iSM517 (mathomics/ecosystem): Pyruvate metabolism
Organism: an organism or community that the file does not name
4 reactions and 14 genes.
The model file names no subsystems; reactions are grouped by the subsystem or pathway that their identifiers have in BiGG, VMH, KEGG or MetaCyc, so a group may be only a fragment of its pathway.

- cut_Ethanol + cut_Nicotinamide adenine dinucleotide ⇌ cut_Acetaldehyde + cut_Nicotinamide adenine dinucleotide - reduced + cut_H+ in the cytosol. cut_Alcohol dehydrogenase (ethanol) (EC 1.1.1.1, 1.1.1.71), encoded by B471_RS0115620 or B471_RS0113260 or B471_RS0100095 or B471_RS0119455 or B471_RS0110020.
- cut_Acetaldehyde + cut_Nicotinamide adenine dinucleotide + cut_Coenzyme A ⇌ cut_Acetyl-CoA + cut_Nicotinamide adenine dinucleotide - reduced + cut_H+ in the cytosol. cut_Acetaldehyde dehydrogenase (acetylating) (EC 1.2.1.10), encoded by B471_RS0115620 or B471_RS0113260 or B471_RS0100095 or B471_RS0119455 or B471_RS0110020.
- cut_Formate + cut_H+ → cut_H2 + cut_CO2 in the cytosol. cut_Formate-hydrogen lyase, encoded by B471_RS0110705 and B471_RS0118505 and B471_RS0110715 and B471_RS0118485 and B471_RS22060 and B471_RS22065.
- cut_Acetate + cut_ATP + cut_Coenzyme A → cut_AMP + cut_Acetyl-CoA + cut_Diphosphate in the cytosol. cut_Acetyl-CoA synthetase (EC 6.2.1.1), encoded by B471_RS0108000 or B471_RS0101560 or B471_RS0102585.